AGORA2 Blautia nov ERR2221410: CoA synthesis
Organism: Blautia nov ERR2221410
8 reactions and 5 genes.

reaction | equation | compartment | EC | gene rule | PMID
ACPS1: acyl-carrier protein synthase | apoprotein + CoA -> acyl carrier protein + H+ + adenosine 3,5-bismonophosphate(4-) | cytosol | 2.7.8.7 | - | -
DPRr: 2 dehydropantoate 2 reductase | 2-Dehydropantoate + H+ + NADPH <-> NADP+ + (R)-Pantoate | cytosol | 1.1.1.169 | ERR2221410.contigs.RAST.CDS.1507 | -
PNTK: Pantothenate Kinase | ATP + (R)-Pantothenate -> D-4-Phosphopantothenate + ADP + H+ | cytosol | 2.7.1.33 | ERR2221410.contigs.RAST.CDS.1606 | -
PPNCL3: Phosphopantothenate-Cysteine Ligase | D-4-Phosphopantothenate + ATP + L-cysteine -> N-((R)-4-Phosphopantothenoyl)-L-cysteine + AMP + H+ + Diphosphate | cytosol | 6.3.2.-, 6.3.2.5 | ERR2221410.contigs.RAST.CDS.1604 | -
PPCDC: Phosphopantothenoylcysteine Decarboxylase | N-((R)-4-Phosphopantothenoyl)-L-cysteine + H+ -> CO2 + Pantetheine 4-phosphate | cytosol | 4.1.1.36 | ERR2221410.contigs.RAST.CDS.1604 and ERR2221410.contigs.RAST.CDS.1604 | -
PTPAT: Phosphopantetheine Adenylyltransferase (Ec 2.7.7.3) | ATP + H+ + Pantetheine 4-phosphate -> Dephospho-CoA + Diphosphate | cytosol | - | ERR2221410.contigs.RAST.CDS.2628 | -
DPCOAK: Dephospho Coenzyme A Kinase | ATP + Dephospho-CoA -> ADP + CoA + H+ | cytosol | 2.7.1.24 | ERR2221410.contigs.RAST.CDS.1313 | -
r0671: (R)-4-Phosphopantothenate:L-Cysteine Ligase Ec:6.3.2.5 | D-4-Phosphopantothenate + CTP + L-cysteine -> N-((R)-4-Phosphopantothenoyl)-L-cysteine + CMP + H+ + Diphosphate | cytosol | 6.3.2.5 | ERR2221410.contigs.RAST.CDS.1604 | -